Chloroalkane and chloroalkene degradation in Lactobacillus helveticus
Subsystem of Lactobacillus helveticus strain MB2-1 (Tjmoutinho/Lactobacillus), a genome-scale metabolic model of Lactobacillus helveticus. It holds 3 reactions and 2 genes.
The model file names no subsystems; reactions are grouped by the subsystem or pathway that their identifiers have in BiGG, VMH, KEGG or MetaCyc, so a group may be only a fragment of its pathway.

- NAD + trans-3-Chloro-2-propene-1-ol <=> NADH + H+ + 3-Chloroallyl aldehyde in the cytosol. trans-3-Chloro-2-propene-1-ol:NAD+ oxidoreductase (EC 1.1.1.1), encoded by 1587_._23_._peg_._503.
- NAD + cis-3-Chloro-2-propene-1-ol <=> NADH + H+ + cis-3-Chloroallyl aldehyde in the cytosol. cis-3-Chloro-2-propene-1-ol:NAD+ oxidoreductase (EC 1.1.1.1), encoded by 1587_._23_._peg_._503.
- H2O + Dichloromethane <=> Formaldehyde + 2 H+ + 2 Cl- in the cytosol. dichloromethane chloride-lyase (adding H2O; chloride-hydrolysing; formaldehyde-forming) (EC 4.5.1.3), encoded by 1587_._23_._peg_._718.